alpha-Linolenic acid metabolism - Hymenobacter sp. APR13
KEGG pathway hym00592
Organism: Hymenobacter sp. APR13 (Prokaryotes > Bacteria > Bacteroidota > Hymenobacter)
Derived from the reference map by orthology, which does not show that the pathway is active here.
Class: Metabolism > Lipid metabolism

## Reactions
* 3-Oxo-OPC8-CoA => OPC6-CoA. OPC6-CoA + Acetyl-CoA <=> CoA + 3-Oxo-OPC8-CoA (R07891, EC 2.3.1.16). Catalysed by acetyl-CoA acyltransferase: N008_06010.
* 3-Oxo-OPC6-CoA => OPC4-CoA. OPC4-CoA + Acetyl-CoA <=> CoA + 3-Oxo-OPC6-CoA (R07895, EC 2.3.1.16). Catalysed by acetyl-CoA acyltransferase: N008_06010.
* 3-Oxo-OPC4-CoA => (+)-7-Isojasmonic acid CoA. (+)-7-Isojasmonic acid CoA + Acetyl-CoA <=> CoA + 3-Oxo-OPC4-CoA (R07899, EC 2.3.1.16). Catalysed by acetyl-CoA acyltransferase: N008_06010.
